Pathway: Ribosome biogenesis in eukaryotes - Diaphorobacter sp. MNS-0
KEGG pathway dim03008
Organism: Diaphorobacter sp. MNS-0 (Prokaryotes > Bacteria > Betaproteobacteria > Diaphorobacter)
Genes are placed on KEGG's reference pathway by orthology. The organism may not use every step.
Only part of this genome's gene assignments is listed here.
Class: Genetic Information Processing > Translation

[Genes]
  rnc (K2L43_14060): ribonuclease III [K03685; EC 3.1.26.3]
  orn (K2L43_14395): oligoribonuclease [K13288; EC 3.1.-.-]
